BH (cumbof/muODE): glycogen degradation II
Organism: an organism or community that the file does not name
57 reactions and 6 genes.

1. ATP:D-fructose 6-phosphotransferase (rxn00547_c0), EC 2.7.1.1, 2.7.1.2
   ATP + D-Fructose -> H+ + ADP + D-fructose-6-phosphate  (cytosol)
   Genes: CP136423_1_658

2. ITP:D-fructose 6-phosphotransferase (rxn00635_c0), EC 2.7.1.1, 2.7.1.2
   ITP + D-Fructose -> H+ + IDP + D-fructose-6-phosphate  (cytosol)
   Genes: CP136423_1_658

3. D-Ribose 1,5-phosphomutase (rxn00778_c0), EC 5.4.2.7
   Ribose 1-phosphate <-> ribose-5-phosphate  (cytosol)
   Genes: CP136423_1_1019 or CP136423_1_784

4. dATP:D-fructose 6-phosphotransferase (rxn00842_c0), EC 2.7.1.1, 2.7.1.2
   D-Fructose + dATP -> H+ + D-fructose-6-phosphate + dADP  (cytosol)
   Genes: CP136423_1_658

5. ATP:D-mannose 6-phosphotransferase (rxn00975_c0), EC 2.7.1.1, 2.7.1.2
   ATP + D-Mannose -> H+ + ADP + D-mannose-6-phosphate  (cytosol)
   Genes: CP136423_1_658

6. ITP:D-mannose 6-phosphotransferase (rxn00976_c0), EC 2.7.1.1, 2.7.1.2
   ITP + D-Mannose -> H+ + IDP + D-mannose-6-phosphate  (cytosol)
   Genes: CP136423_1_658

7. dATP:D-mannose 6-phosphotransferase (rxn00978_c0), EC 2.7.1.1, 2.7.1.2
   dATP + D-Mannose -> H+ + dADP + D-mannose-6-phosphate  (cytosol)
   Genes: CP136423_1_658

8. ATP:beta-D-glucose 6-phosphotransferase (rxn01169_c0), EC 2.7.1.1, 2.7.1.2
   beta-D-Glucose + ATP -> H+ + ADP + beta-D-Glucose 6-phosphate  (cytosol)
   Genes: CP136423_1_658

9. alpha-D-glucose 1,6-phosphomutase (rxn12204_c0), EC 5.4.2.2
   Glucose-1-phosphate <-> beta-D-Glucose 6-phosphate  (cytosol)
   Genes: CP136423_1_784

10. ATP:D-glucosamine 6-phosphotransferase (rxn01439_c0), EC 2.7.1.1, 2.7.1.2
   ATP + GLUM -> H+ + ADP + D-Glucosamine phosphate  (cytosol)
   Genes: CP136423_1_658

11. ITP:D-glucosamine 6-phosphotransferase (rxn01442_c0), EC 2.7.1.1, 2.7.1.2
   ITP + GLUM -> H+ + IDP + D-Glucosamine phosphate  (cytosol)
   Genes: CP136423_1_658

12. dATP:D-glucosamine 6-phosphotransferase (rxn01443_c0), EC 2.7.1.1, 2.7.1.2
   dATP + GLUM -> H+ + D-Glucosamine phosphate + dADP  (cytosol)
   Genes: CP136423_1_658

13. ATP:D-hexose 6-phosphotransferase (rxn02042_c0), EC 2.7.1.1, 2.7.1.2
   ATP + D-Hexose -> ADP + D-Hexose 6-phosphate  (cytosol)
   Genes: CP136423_1_658

14. ITP:D-hexose 6-phosphotransferase (rxn02043_c0), EC 2.7.1.1, 2.7.1.2
   ITP + D-Hexose -> IDP + D-Hexose 6-phosphate  (cytosol)
   Genes: CP136423_1_658

15. dATP:D-hexose 6-phosphotransferase (rxn02044_c0), EC 2.7.1.1, 2.7.1.2
   dATP + D-Hexose -> dADP + D-Hexose 6-phosphate  (cytosol)
   Genes: CP136423_1_658

16. ATP:D-hexose 6-phosphotransferase (rxn02057_c0), EC 2.7.1.1, 2.7.1.2
   ATP + Sorbitol -> H+ + ADP + Sorbitol 6-phosphate  (cytosol)
   Genes: CP136423_1_658

17. ITP:D-hexose 6-phosphotransferase (rxn02059_c0), EC 2.7.1.1, 2.7.1.2
   ITP + Sorbitol -> H+ + IDP + Sorbitol 6-phosphate  (cytosol)
   Genes: CP136423_1_658

18. dATP:D-hexose 6-phosphotransferase (rxn02060_c0), EC 2.7.1.1, 2.7.1.2
   Sorbitol + dATP -> H+ + dADP + Sorbitol 6-phosphate  (cytosol)
   Genes: CP136423_1_658

19. alpha-D-Hexose 1-phosphate 1,6-phosphomutase (rxn02379_c0), EC 5.4.2.2
   alpha-D-Hexose 1-phosphate <-> alpha-D-Hexose 6-phosphate  (cytosol)
   Genes: CP136423_1_784

20. Dextrin 6-alpha-D-glucanohydrolase (rxn06094_c0), EC 3.2.1.33, 2.4.1.25
   H2O + Starch -> D-Glucose + Amylose  (cytosol)
   Genes: CP136423_1_933

21. ATP:D-glucose 6-phosphotransferase (rxn00216_c0), EC 2.7.1.1, 2.7.1.2
   D-Glucose + ATP -> H+ + ADP + D-glucose-6-phosphate  (cytosol)
   Genes: CP136423_1_658

22. alpha-D-Glucose 1-phosphate 1,6-phosphomutase (rxn00704_c0), EC 5.4.2.2
   Glucose-1-phosphate <-> D-glucose-6-phosphate  (cytosol)
   Genes: CP136423_1_784

23. ITP:D-glucose 6-phosphotransferase (rxn00518_c0), EC 2.7.1.1, 2.7.1.2
   D-Glucose + ITP -> H+ + D-glucose-6-phosphate + IDP  (cytosol)
   Genes: CP136423_1_658

24. dATP:D-glucose 6-phosphotransferase (rxn00841_c0), EC 2.7.1.1, 2.7.1.2
   D-Glucose + dATP -> H+ + D-glucose-6-phosphate + dADP  (cytosol)
   Genes: CP136423_1_658

25. Amylomaltase (maltotriose) (rxn08126_c0), EC 2.4.1.25
   Maltose + Amylotriose <-> D-Glucose + Maltotetraose  (cytosol)
   Genes: CP136423_1_933

26. Amylomaltase (maltotetraose) (rxn08127_c0), EC 2.4.1.25
   Maltose + Maltotetraose <-> D-Glucose + Maltopentaose  (cytosol)
   Genes: CP136423_1_933

27. Amylomaltase (maltopentaose) (rxn08128_c0), EC 2.4.1.25
   Maltose + Maltopentaose <-> D-Glucose + Maltohexaose  (cytosol)
   Genes: CP136423_1_933

28. Amylomaltase (maltohexaose) (rxn08129_c0), EC 2.4.1.25
   Maltose + Maltohexaose <-> D-Glucose + Maltoheptaose  (cytosol)
   Genes: CP136423_1_933

29. 1,4-alpha-D-Glucan:orthophosphate alpha-D-glucosyltransferase (rxn06096_c0), EC 2.4.1.1
   Phosphate + Starch -> Glucose-1-phosphate + Amylose  (cytosol)
   Genes: CP136423_1_3343 or CP136423_1_932

30. glycogen phosphorylase (rxn10363_c0), EC 2.4.1.1
   Phosphate + branching glycogen <-> Glucose-1-phosphate + glycogen(n-1)branch  (cytosol)
   Genes: CP136423_1_3343 or CP136423_1_932

31. ITP:D-glucose 6-phosphotransferase (rxn15059_c0), EC 2.7.1.1, 2.7.1.2
   beta-D-Glucose + ITP -> H+ + IDP + beta-D-Glucose 6-phosphate  (cytosol)
   Genes: CP136423_1_658

32. ATP:D-fructose 6-phosphotransferase (rxn15081_c0), EC 2.7.1.1, 2.7.1.2
   ATP + D-Fructose -> H+ + ADP + 6-O-phosphonato-beta-D-fructofuranose  (cytosol)
   Genes: CP136423_1_658

33. ITP:D-fructose 6-phosphotransferase (rxn15084_c0), EC 2.7.1.1, 2.7.1.2
   ITP + D-Fructose -> H+ + IDP + 6-O-phosphonato-beta-D-fructofuranose  (cytosol)
   Genes: CP136423_1_658

34. D-Ribose 1,5-phosphomutase (rxn15115_c0), EC 5.4.2.7
   Ribose 1-phosphate <-> alpha-D-Ribose 5-phosphate  (cytosol)
   Genes: CP136423_1_1019 or CP136423_1_784

35. dATP:D-glucose 6-phosphotransferase (rxn15149_c0), EC 2.7.1.1, 2.7.1.2
   beta-D-Glucose + dATP -> H+ + dADP + beta-D-Glucose 6-phosphate  (cytosol)
   Genes: CP136423_1_658

36. dATP:D-fructose 6-phosphotransferase (rxn15150_c0), EC 2.7.1.1, 2.7.1.2
   D-Fructose + dATP -> H+ + dADP + 6-O-phosphonato-beta-D-fructofuranose  (cytosol)
   Genes: CP136423_1_658

37. ATP:D-mannose 6-phosphotransferase (rxn15173_c0), EC 2.7.1.1, 2.7.1.2
   ATP + ALPHA-D-MANNOSE -> H+ + ADP + D-mannose-6-phosphate  (cytosol)
   Genes: CP136423_1_658

38. ATP:D-mannose 6-phosphotransferase (rxn15174_c0), EC 2.7.1.1, 2.7.1.2
   ATP + beta-D-Mannose -> H+ + ADP + D-mannose-6-phosphate  (cytosol)
   Genes: CP136423_1_658

39. ITP:D-mannose 6-phosphotransferase (rxn15175_c0), EC 2.7.1.1, 2.7.1.2
   ITP + ALPHA-D-MANNOSE -> H+ + IDP + D-mannose-6-phosphate  (cytosol)
   Genes: CP136423_1_658

40. ITP:D-mannose 6-phosphotransferase (rxn15176_c0), EC 2.7.1.1, 2.7.1.2
   ITP + beta-D-Mannose -> H+ + IDP + D-mannose-6-phosphate  (cytosol)
   Genes: CP136423_1_658

41. dATP:D-mannose 6-phosphotransferase (rxn15180_c0), EC 2.7.1.1, 2.7.1.2
   dATP + ALPHA-D-MANNOSE -> H+ + dADP + D-mannose-6-phosphate  (cytosol)
   Genes: CP136423_1_658

42. dATP:D-mannose 6-phosphotransferase (rxn15181_c0), EC 2.7.1.1, 2.7.1.2
   dATP + beta-D-Mannose -> H+ + dADP + D-mannose-6-phosphate  (cytosol)
   Genes: CP136423_1_658

43. ATP:D-glucosamine 6-phosphotransferase (rxn15284_c0), EC 2.7.1.1, 2.7.1.2
   ATP + beta-D-Glucosamine -> H+ + ADP + D-Glucosamine phosphate  (cytosol)
   Genes: CP136423_1_658

44. ITP:D-glucosamine 6-phosphotransferase (rxn15287_c0), EC 2.7.1.1, 2.7.1.2
   ITP + beta-D-Glucosamine -> H+ + IDP + D-Glucosamine phosphate  (cytosol)
   Genes: CP136423_1_658

45. dATP:D-glucosamine 6-phosphotransferase (rxn15288_c0), EC 2.7.1.1, 2.7.1.2
   dATP + beta-D-Glucosamine -> H+ + D-Glucosamine phosphate + dADP  (cytosol)
   Genes: CP136423_1_658

46. ATP:D-fructose 6-phosphotransferase (rxn15435_c0), EC 2.7.1.1, 2.7.1.2
   ATP + FRUCTOSE -> H+ + ADP + 6-O-phosphonato-beta-D-fructofuranose  (cytosol)
   Genes: CP136423_1_658

47. R06158 (rxn15590_c0), EC 3.2.1.33, 2.4.1.25
   H2O + Dextrin -> Amylose + ALPHA-D-GLUCOSE  (cytosol)
   Genes: CP136423_1_933

48. ITP:D-glucose 6-phosphotransferase (rxn15058_c0), EC 2.7.1.1, 2.7.1.2
   ITP + ALPHA-D-GLUCOSE -> H+ + IDP + 6-O-phosphonato-alpha-D-glucopyranose  (cytosol)
   Genes: CP136423_1_658

49. dATP:D-glucose 6-phosphotransferase (rxn15148_c0), EC 2.7.1.1, 2.7.1.2
   dATP + ALPHA-D-GLUCOSE -> H+ + dADP + 6-O-phosphonato-alpha-D-glucopyranose  (cytosol)
   Genes: CP136423_1_658

50. ATP:alpha-D-glucose 6-phosphotransferase (rxn15249_c0), EC 2.7.1.1, 2.7.1.2
   ATP + ALPHA-D-GLUCOSE -> H+ + ADP + 6-O-phosphonato-alpha-D-glucopyranose  (cytosol)
   Genes: CP136423_1_658

51. R06185 (rxn15594_c0), EC 2.4.1.1
   Phosphate + Dextrin -> Glucose-1-phosphate + Amylose  (cytosol)
   Genes: CP136423_1_3343 or CP136423_1_932

52. gamma-amylase (exo, acting on n=27 starch) (rxn90038_c0), EC 3.2.1.3
   26 H2O + starch (n=27, 3xalpha1-6, 23xalpha1-4)-e0 -> 27 D-Glucose  (extracellular space)

53. gamma-amylase (exo, acting on maltotridecaose) (rxn90039_c0), EC 3.2.1.3
   Maltotridecaose-e0 + 12 H2O -> 13 D-Glucose  (extracellular space)

54. gamma-amylase (exo, acting on Maltoundecaose) (rxn90040_c0), EC 3.2.1.3
   10 H2O + Maltoundecaose-e0 -> 11 D-Glucose  (extracellular space)

55. gamma-amylase (exo, acting on Maltooctaose) (rxn90041_c0), EC 3.2.1.3
   7 H2O + Maltooctaose-e0 -> 8 D-Glucose  (extracellular space)

56. gamma-amylase (exo, acting on Maltohexaose) (rxn90042_c0), EC 3.2.1.3
   5 H2O + Maltohexaose-e0 -> 6 D-Glucose  (extracellular space)

57. gamma-amylase (exo, acting on n=19 starch) (rxn90045_c0), EC 3.2.1.3
   18 H2O + starch (n=19, 3xalpha1-6, 15xalpha1-4)-e0 -> 19 D-Glucose  (extracellular space)